Results_151006_Aerobic_0.25_iMM904_NADcorrected_1127_FTHFLm_Rintala_Aerobic (tlawrence3/Tasmanian-Devil): Transport, extracellular
Organism: Saccharomyces cerevisiae S288C
55 reactions and 55 genes.
The model file names no subsystems; reactions are grouped by the subsystem or pathway that their identifiers have in BiGG, VMH, KEGG or MetaCyc, so a group may be only a fragment of its pathway.

- 2_Hydroxybutyrate [extracellular space] + H [extracellular space] <=> 2_Hydroxybutyrate [cytosol] + H [cytosol]. 2 hydroxybutyrate cotransport with proton, no gene assigned.
- 2_methylbutyraldehyde [cytosol] <=> 2_methylbutyraldehyde [extracellular space]. 2 Methylbutanal transport  extracellular, no gene assigned.
- 2 methyl 1 butanol [cytosol] <=> 2 methyl 1 butanol [extracellular space]. 2 methyl 1 butanol transport  extracellular, no gene assigned.
- 2_methylpropanal [cytosol] <=> 2_methylpropanal [extracellular space]. 2 methylpropanal transport  extracellular, no gene assigned.
- 2_phenylethanol [extracellular space] <=> 2_phenylethanol [cytosol]. 2 phenylethanol reversible transport, no gene assigned.
- 3 Carboxy 3 hydroxy 4 methylpentanoate [cytosol] <=> 3 Carboxy 3 hydroxy 4 methylpentanoate [extracellular space]. 2 Isopropylmalate transport  diffusion, no gene assigned.
- S 3 Methyl 2 oxopentanoate [extracellular space] <=> S 3 Methyl 2 oxopentanoate [cytosol]. 3mop reversible trasport, no gene assigned.
- 4_Aminobutanoate [extracellular space] + H [extracellular space] <=> 4_Aminobutanoate [cytosol] + H [cytosol]. 4 aminobutyrate reversible transport in via proton symport, encoded by PUT4 or UGA4.
- Acetaldehyde [extracellular space] <=> Acetaldehyde [cytosol]. Acetaldehyde reversible transport, no gene assigned.
- Acetate [extracellular space] + H [extracellular space] <=> Acetate [cytosol] + H [cytosol]. Acetate reversible transport via proton symport, encoded by BPH1.
- Acetate [extracellular space] <=> Acetate [cytosol]. Acetate transporter, encoded by ADY2.
- L_Alanine [extracellular space] + H [extracellular space] <=> L_Alanine [cytosol] + H [cytosol]. L alanine reversible transport via proton symport, encoded by GAP1 or DIP5 or AGP1 or TAT2 or PUT4.
- ATP [cytosol] + H2O [cytosol] => ADP [cytosol] + H [extracellular space] + Phosphate [cytosol]. ATPase  cytosolic (EC 3.6.1.15, 3.6.1.3, 3.6.1.5), encoded by (PMP1 and PMP2 and PMA1) or (PMP1 and PMP2 and PMA2).
- Citrate [extracellular space] + H [extracellular space] <=> Citrate [cytosol] + H [cytosol]. Citrate reversible transport via symport, no gene assigned.
- CO2 [extracellular space] <=> CO2 [cytosol]. CO2 transporter via diffusion, no gene assigned.
- H [extracellular space] + D_Lactate [extracellular space] <=> H [cytosol] + D_Lactate [cytosol]. D lactate transport via proton symport, encoded by JEN1.
- Ergosterol [extracellular space] <=> Ergosterol [cytosol]. Ergosterol reversible transport, encoded by PDR11 or AUS1.
- Ethanol [extracellular space] <=> Ethanol [cytosol]. Ethanol reversible transport, no gene assigned.
- Fe2 [extracellular space] => Fe2 [cytosol]. Iron  II  transport, encoded by FET4.
- Formate [extracellular space] <=> Formate [cytosol]. Formate transport via diffusion, no gene assigned.
- D Glucosamine 6 phosphate [extracellular space] <=> D Glucosamine 6 phosphate [cytosol]. D glucosamine 6 phosphate reversible uniport, no gene assigned.
- Glycolaldehyde [extracellular space] <=> Glycolaldehyde [cytosol]. Glycoaldehydye reversible transport, no gene assigned.
- D_Glucose [extracellular space] => D_Glucose [cytosol]. Glucose transport  uniport, encoded by HXT4 or GAL2 or HXT11 or STL1 or HXT1 or HXT13 or HXT15 or HXT16 or HXT10 or HXT17 or HXT2 or HXT3 or HXT5 or HXT6 or HXT7 or HXT8 or HXT9.
- Glyoxylate [cytosol] <=> Glyoxylate [extracellular space]. Glyoxylate transport, no gene assigned.
- Glycerol [cytosol] <=> Glycerol [extracellular space]. Glycerol transport via channel, encoded by FPS1.
- Glycine [extracellular space] + H [extracellular space] <=> Glycine [cytosol] + H [cytosol]. Glycine reversible transport via proton symport, encoded by GAP1 or TAT2 or DIP5 or PUT4.
- H2O [extracellular space] <=> H2O [cytosol]. H2O transport via diffusion, encoded by AQY1 or AQY2.
- H [extracellular space] + Hypoxanthine [extracellular space] <=> H [cytosol] + Hypoxanthine [cytosol]. Hypoxanthine reversible transport via proton symport, no gene assigned.
- isobutyl_alcohol [cytosol] <=> isobutyl_alcohol [extracellular space]. Isobutyl alcohol transport  extracellular, no gene assigned.
- Indole 3 ethanol [cytosol] <=> Indole 3 ethanol [extracellular space]. Tryptophol transport  extracellular, no gene assigned.
- H [extracellular space] + L_Lysine [extracellular space] <=> H [cytosol] + L_Lysine [cytosol]. L lysine reversible transport via proton symport, encoded by LYP1 or GAP1.
- H [extracellular space] + L_Lactate [extracellular space] <=> H [cytosol] + L_Lactate [cytosol]. L lactate reversible transport via proton symport, encoded by JEN1.
- NADP+ [cytosol] <=> NADP+ [extracellular space]. NADP transporter, no gene assigned.
- Ammonium [extracellular space] <=> Ammonium [cytosol]. Ammonia reversible transport, encoded by MEP1 or MEP2 or MEP3.
- Ammonium [cytosol] => Ammonium [extracellular space]. Ammonia transport  efflux  cytosol to extracellular, encoded by ATO3.
- O2 [extracellular space] <=> O2 [cytosol]. O2 transport  diffusion, no gene assigned.
- Oxaloacetate [cytosol] <=> Oxaloacetate [extracellular space]. Oxaloacetate transport (EC 5.3.2.2), no gene assigned.
- H [extracellular space] + Ornithine [extracellular space] <=> H [cytosol] + Ornithine [cytosol]. Orntithine reversible transport in via proton symport, encoded by GAP1 or CAN1.
- Phenylacetaldehyde [cytosol] <=> Phenylacetaldehyde [extracellular space]. Phenylacetaldehyde transport  extracellular, no gene assigned.
- Adenosine 3 5 bisphosphate [extracellular space] <=> Adenosine 3 5 bisphosphate [cytosol]. PAP reversible uniport, no gene assigned.
- H [extracellular space] + Phosphate [extracellular space] <=> H [cytosol] + Phosphate [cytosol]. Phosphate reversible transport via symport, encoded by PHO84 or PHO87 or PHO89 or PHO90 or PHO91.
- H [extracellular space] + R Pantothenate [extracellular space] <=> H [cytosol] + R Pantothenate [cytosol]. Pantothenate reversible transport via proton symport, encoded by FEN2.
- H [extracellular space] + L_Proline [extracellular space] <=> H [cytosol] + L_Proline [cytosol]. L proline reversible transport via proton symport, encoded by GAP1 or PUT4.
- D_Sorbitol [extracellular space] <=> D_Sorbitol [cytosol]. D sorbitol transport via passive diffusion, no gene assigned.
- Sulfite [cytosol] => Sulfite [extracellular space]. Sulfite transport  efflux  cytosol to extracellular, encoded by SSU1.
- Sulfate [extracellular space] => Sulfate [cytosol]. Sulfate irreversible uniport, encoded by SUL1 or SUL2 or VSB1.
- H [extracellular space] + Succinate [extracellular space] <=> H [cytosol] + Succinate [cytosol]. Succinate transport via proton symport, no gene assigned.
- H [extracellular space] + Thiamin [extracellular space] => H [cytosol] + Thiamin [cytosol]. Thiamine transport in via proton symport, encoded by THI7 or NRT1 or THI72.
- H [extracellular space] + Thymine [cytosol] <=> H [cytosol] + Thymine [extracellular space]. Thymine reversible transport via proton antiport, no gene assigned.
- tetradecanoate n C140 [extracellular space] <=> tetradecanoate n C140 [cytosol]. Fatty acid transport, no gene assigned.
- Xanthine [extracellular space] <=> Xanthine [cytosol]. Xanthine reversible transport, no gene assigned.
- 2_Oxoglutarate [cytosol] + L_Malate [extracellular space] <=> 2_Oxoglutarate [extracellular space] + L_Malate [cytosol]. Alpha ketoglutaratemalate transporter, no gene assigned.
- 2_Oxoglutarate [extracellular space] + H [extracellular space] <=> 2_Oxoglutarate [cytosol] + H [cytosol]. 2 oxoglutarate reversible transport via symport, no gene assigned.
- Pyruvate [cytosol] => Pyruvate [extracellular space]. Pyruvate exchange  diffusion, no gene assigned.
- H [extracellular space] + Pyruvate [extracellular space] => H [cytosol] + Pyruvate [cytosol]. Pyruvate transport in via proton symport, encoded by JEN1.